# Cardiolipin Biosynthesis CL(a-13:0/a-13:0/i-15:0/i-16:0)[rac] (SMP0588934)

Organism: Rattus norvegicus
Category: Metabolite Pathway / Metabolic
Propagated by homology from SMP0356328

## Description
Cardiolipin (CL) is an important component of the inner mitochondrial membrane where it constitutes about 20% of the total lipid composition. It is essential for the optimal function of numerous enzymes that are involved in mitochondrial energy metabolism (Wikipedia). Cardiolipin biosynthesis occurs mainly in the mitochondria, but there also exists an alternative synthesis route for CDP-diacylglycerol that takes place in the endoplasmic reticulum. This second route may supplement this pathway. All membrane-localized enzymes are coloured dark green in the image. First, dihydroxyacetone phosphate (or glycerone phosphate) from glycolysis is used by the cytosolic enzyme glycerol-3-phosphate dehydrogenase [NAD(+)] to synthesize sn-glycerol 3-phosphate. Second, the mitochondrial outer membrane enzyme glycerol-3-phosphate acyltransferase esterifies an acyl-group to the sn-1 position of sn-glycerol 3-phosphate to form 1-acyl-sn-glycerol 3-phosphate (lysophosphatidic acid or LPA). Third, the enzyme 1-acyl-sn-glycerol-3-phosphate acyltransferase converts LPA into phosphatidic acid (PA or 1,2-diacyl-sn-glycerol 3-phosphate) by esterifying an acyl-group to the sn-2 position of the glycerol backbone. PA is then transferred to the inner mitochondrial membrane to continue cardiolipin synthesis. Fourth, magnesium-dependent phosphatidate cytidylyltransferase catalyzes the conversion of PA into CDP-diacylglycerol. Fifth, CDP-diacylglycerol--glycerol-3-phosphate 3-phosphatidyltransferase synthesizes phosphatidylglycerophosphate (PGP). Sixth, phosphatidylglycerophosphatase and protein-tyrosine phosphatase dephosphorylates PGP to form phosphatidylglycerol (PG). Last, cardiolipin synthase catalyzes the synthesis of cardiolipin by transferring a phosphatidyl group from a second CDP-diacylglycerol to PG. It requires a divalent metal cation cofactor.

## References
PMID 15057822, PMID 22673903, PMID 15489334, PMID 15632090